Peptidoglycan biosynthesis in Pelagibacter ubique (strain HTCC1062)
Subsystem of Path2Models BMID000000141928, a genome-scale metabolic model of Pelagibacter ubique (strain HTCC1062). It holds 14 reactions and 9 genes.
The model assigns no subsystems; reactions are grouped by the KEGG pathway of their KEGG reaction, so a group may be only a fragment of its pathway. Arrows are two-way because the pipeline did not curate directions.

1. UDP-N-acetylmuramoyl-L-alanyl-D-glutamyl-meso-2,6-diaminoheptanedioate:D-alanyl-D-alanine ligase(ADP-forming), EC 6.3.2.10, 6.3.2.15
   H(+) + UDP-N-acetylmuramoyl-L-alanyl-D-glutamyl-6-carboxy-L-lysyl-D-alanyl-D-alanine + ADP + phosphate <-> UDP-N-acetylmuramoyl-L-alanyl-D-gamma-glutamyl-meso-2,6-diaminoheptanedioate(4-) + ATP + D-alanyl-D-alanine  (intracellular)
   Genes: murF [SAR11_0028]

2. D-alanine:D-alanine ligase (ADP-forming), EC 6.3.2.4
   H(+) + D-alanyl-D-alanine + ADP + phosphate <-> 2 D-alanine zwitterion + ATP  (intracellular)
   Genes: SAR11_RS00110 [SAR11_0021]

3. UDP-N-acetylmuramoyl-L-alanyl-D-glutamyl-L-lysine:alanyl-D-alanine ligase (ADP-forming), EC 6.3.2.10
   H(+) + ADP + UDP-N-acetyl-alpha-D-muramoyl-L-alanyl-gamma-D-glutamyl-L-lysyl-D-alanyl-D-alanine + phosphate <-> ATP + D-alanyl-D-alanine + UDP-N-acetylmuramoyl-L-alanyl-D-gamma-glutamyl-L-lysine(3-)  (intracellular)
   Genes: murF [SAR11_0028]

4. UDP-N-acetylmuramoyl-L-alanyl-D-glutamate:(L)-meso-2,6-diaminoheptanedioate gamma-ligase (ADP-forming), EC 6.3.2.13
   H(+) + UDP-N-acetylmuramoyl-L-alanyl-D-gamma-glutamyl-meso-2,6-diaminoheptanedioate(4-) + ADP + phosphate <-> ATP + meso-2,6-diaminopimelic acid dizwitterion + UDP-N-acetylmuramoyl-L-alanyl-D-glutamate(4-)  (intracellular)
   Genes: murF [SAR11_0028]

5. UDP-N-acetylmuramoyl-L-alanine:D-glutamate ligase(ADP-forming), EC 6.3.2.9
   H(+) + ADP + phosphate + UDP-N-acetylmuramoyl-L-alanyl-D-glutamate(4-) <-> UDP-N-acetylmuramoyl-L-alaninate(3-) + ATP + D-glutamate  (intracellular)
   Genes: murD [SAR11_0026]

6. UDP-N-acetylmuramate:L-alanine ligase (ADP-forming), EC 6.3.2.8
   H(+) + UDP-N-acetylmuramoyl-L-alaninate(3-) + ADP + phosphate <-> ATP + L-alanine zwitterion + UDP-N-acetyl-alpha-D-muramate  (intracellular)
   Genes: murC [SAR11_0023]

7. UDP-N-acetylmuramate:NADP+ oxidoreductase, EC 1.1.1.158
   H(+) + NADH(2-) + UDP-N-acetyl-3-O-(1-carboxylatovinyl)-alpha-D-glucosamine <-> UDP-N-acetyl-alpha-D-muramate + NAD(+)  (intracellular)
   Genes: murB [SAR11_0022]

8. UDP-N-acetylmuramate:NADP+ oxidoreductase, EC 1.1.1.158
   H(+) + UDP-N-acetyl-3-O-(1-carboxylatovinyl)-alpha-D-glucosamine + NADPH <-> NADP(+) + UDP-N-acetyl-alpha-D-muramate  (intracellular)
   Genes: murB [SAR11_0022]

9. undecaprenyl-diphosphate phosphohydrolase, EC 3.6.1.27
   H2O + Undecaprenyl diphosphate <-> H(+) + ditrans,octacis-undecaprenyl phosphate + phosphate  (intracellular)
   Genes: SAR11_RS02175 [SAR11_0432]

10. UDPMurAc(oyl-L-Ala-D-gamma-Glu-L-Lys-D-Ala-D-Ala):undecaprenyl-phosphate phospho-N-acetylmuramoyl-pentapeptide-transferase, EC 2.7.8.13
   undecaprenyldiphosphonato-N-acetylmuramoyl-L-alanyl-D-gamma-glutamyl-L-lysyl-D-alanyl-D-alanine + UMP(2-) <-> UDP-N-acetyl-alpha-D-muramoyl-L-alanyl-gamma-D-glutamyl-L-lysyl-D-alanyl-D-alanine + ditrans,octacis-undecaprenyl phosphate  (intracellular)
   Genes: mraY [SAR11_0027]

11. UDP-N-acetylmuramoyl-L-alanyl-gamma-D-glutamyl-meso-2,6-diaminopimeloyl-D-alanyl-D-alanine:undecaprenyl-phosphate phospho-N-acetylmuramoyl-pentapeptide-transferase, EC 2.7.8.13
   UDP-N-acetylmuramoyl-L-alanyl-D-glutamyl-6-carboxy-L-lysyl-D-alanyl-D-alanine + ditrans,octacis-undecaprenyl phosphate <-> N-acetylmuramoyl-L-alanyl-D-glutamyl-meso-2,6-diaminopimelyl-D-alanyl-D-alanine-diphosphoundecaprenol + UMP(2-)  (intracellular)
   Genes: mraY [SAR11_0027]

12. UDP-N-acetyl-D-glucosamine:undecaprenyl-diphospho-N-acetylmuramoyl-L-alanyl-gamma-D-glutamyl-meso-2,6-diaminopimeloyl-D-alanyl-D-alanine 4-beta-N-acetylglucosaminlytransferase, EC 2.4.1.227
   H(+) + N-acetylmuramoyl-L-alanyl-D-glutamyl-meso-2,6-diaminopimelyl-D-alanyl-D-alanine-diphosphoundecaprenyl-N-acetylglucosamine + UDP <-> N-acetylmuramoyl-L-alanyl-D-glutamyl-meso-2,6-diaminopimelyl-D-alanyl-D-alanine-diphosphoundecaprenol + UDP-N-acetyl-alpha-D-glucosamine(2-)  (intracellular)
   Genes: SAR11_RS00125 [SAR11_0024]

13. Phosphoenolpyruvate:UDP-N-acetyl-D-glucosamine 1-carboxyvinyl-transferase, EC 2.5.1.7
   UDP-N-acetyl-alpha-D-glucosamine(2-) + phosphoenolpyruvate <-> UDP-N-acetyl-3-O-(1-carboxylatovinyl)-alpha-D-glucosamine + phosphate  (intracellular)
   Genes: murA [SAR11_0473]

14. UDP-N-acetyl-D-glucosamine:N-acetyl-alpha-D-muramyl(oyl-L-Ala-gamma-D-Glu-L-Lys-D-Ala-D-Ala)-diphosphoundecaprenol 4-beta-N-acetylglucosaminlytransferase, EC 2.4.1.227
   H(+) + undecaprenyldiphosphonato-N-acetyl-(N-acetylglucosaminyl)muramoyl-L-alanyl-gamma-D-glutamyl-L-lysyl-D-alanyl-D-alanine + UDP <-> undecaprenyldiphosphonato-N-acetylmuramoyl-L-alanyl-D-gamma-glutamyl-L-lysyl-D-alanyl-D-alanine + UDP-N-acetyl-alpha-D-glucosamine(2-)  (intracellular)
   Genes: SAR11_RS00125 [SAR11_0024]

Genes: murF, murC, murD, murA, murB, SAR11_RS02175, SAR11_RS00125, mraY, SAR11_RS00110